One subsystem of AGORA 1.03 Enterococcus faecalis OG1RF, ATCC 47077, a genome-scale metabolic model of Enterococcus faecalis OG1RF, ATCC 47077: 10 reactions and 9 genes.

1. 3-deoxy-D-arabino-heptulosonate 7-phosphate synthetase, EC 2.5.1.54
   D-Erythrose 4-phosphate + Water + Phosphoenolpyruvate -> 2-Dehydro-3-deoxy-D-arabino-heptonate 7-phosphate + hydrogenphosphate  (cytosol)
   Genes: 474186.10.peg.1257

2. 3-dehydroquinate synthase, EC 4.2.3.4
   2-Dehydro-3-deoxy-D-arabino-heptonate 7-phosphate -> 3-Dehydroquinate + hydrogenphosphate  (cytosol)
   Genes: 474186.10.peg.1258

3. 3-dehydroquinate dehydratase, irreversible, EC 4.2.1.10
   3-Dehydroquinate -> 3-Dehydroshikimate + Water  (cytosol)
   Genes: 474186.10.peg.1416

4. shikimate dehydrogenase, EC 1.1.1.25, 1.1.1.282
   3-Dehydroshikimate + proton + Nicotinamide adenine dinucleotide phosphate - reduced <-> Nicotinamide adenine dinucleotide phosphate + Shikimate  (cytosol)
   Genes: 474186.10.peg.1256

5. shikimate kinase, EC 2.7.1.71
   ATP + Shikimate -> ADP + proton + Shikimate 5-phosphate  (cytosol)
   Genes: 474186.10.peg.1262

6. 3-phosphoshikimate 1-carboxyvinyltransferase, EC 2.5.1.19
   Phosphoenolpyruvate + Shikimate 5-phosphate <-> 5-O-(1-Carboxyvinyl)-3-phosphoshikimate + hydrogenphosphate  (cytosol)
   Genes: 474186.10.peg.1261

7. chorismate synthase, EC 4.2.3.5
   5-O-(1-Carboxyvinyl)-3-phosphoshikimate -> chorismate + hydrogenphosphate  (cytosol)
   Genes: 474186.10.peg.1259

8. chorismate mutase, EC 5.4.99.5
   chorismate -> Prephenate  (cytosol)
   Genes: 474186.10.peg.1263

9. L-arogenate:2-oxoglutarate aminotransferase
   L-Arogenate + Oxaloacetate <-> L-aspartate(1-) + Prephenate  (cytosol)
   Genes: 474186.10.peg.2170

10. prephenate dehydratase, EC 4.2.1.51, 4.2.1.91
   proton + Prephenate -> carbon dioxide + Water + keto-phenylpyruvate  (cytosol)
   Genes: 474186.10.peg.1263

Genes: 474186.10.peg.1263, 474186.10.peg.1259, 474186.10.peg.1257, 474186.10.peg.1258, 474186.10.peg.1416, 474186.10.peg.2170, 474186.10.peg.1261, 474186.10.peg.1256, 474186.10.peg.1262

Subsystem: Phenylalanine metabolism